Biosynthesis of cofactors - Tardiphaga robiniae (part 2 of 2)
KEGG pathway trb01240
Organism: Tardiphaga robiniae (Prokaryotes > Bacteria > Alphaproteobacteria > Tardiphaga)
Projected from a reference pathway through KEGG orthologs, so not all of it need apply to this organism.

Heme biosynthesis, plants and bacteria, glutamate => heme (module M00121, partly present)
(10) Protoporphyrin => Heme. Protoporphyrin + Fe2+ <=> Heme + 2 H+ (R00310, EC 4.98.1.1). Catalysed by protoporphyrin/coproporphyrin ferrochelatase: HB776_20295.

Pimeloyl-ACP biosynthesis, BioC-BioH pathway, malonyl-ACP => pimeloyl-ACP (module M00572, partly present)
(1) Malonyl-[acyl-carrier protein] => Malonyl-[acp] methyl ester. Reaction R09543. No gene is listed for this step.
(2) Malonyl-[acp] methyl ester => 3-Ketoglutaryl-[acp] methyl ester. Malonyl-[acp] methyl ester + Malonyl-[acyl-carrier protein] <=> 3-Ketoglutaryl-[acp] methyl ester + CO2 + Acyl-carrier protein (R10115, EC 2.3.1.179, 2.3.1.41). Catalysed by 3-oxoacyl-[acyl-carrier-protein] synthase I: fabB (HB776_23480); 3-oxoacyl-[acyl-carrier-protein] synthase II: HB776_05110, HB776_05115, fabF (HB776_06030), fabF (HB776_10315).
(3) 3-Ketoglutaryl-[acp] methyl ester => 3-Hydroxyglutaryl-[acp] methyl ester. 3-Ketoglutaryl-[acp] methyl ester + NADPH + H+ <=> 3-Hydroxyglutaryl-[acp] methyl ester + NADP+ (R10116, EC 1.1.1.100). Catalysed by 3-oxoacyl-[acyl-carrier protein] reductase: HB776_07940, fabG (HB776_10325), HB776_13100, HB776_20225, HB776_20230, HB776_20500, HB776_20765, HB776_21655, HB776_25950.
(4) 3-Hydroxyglutaryl-[acp] methyl ester => Enoylglutaryl-[acp] methyl ester. 3-Hydroxyglutaryl-[acp] methyl ester <=> Enoylglutaryl-[acp] methyl ester + H2O (R10117, EC 4.2.1.59). Catalysed by 3-hydroxyacyl-[acyl-carrier-protein] dehydratase: HB776_05120, fabZ (HB776_06585).
(5) Enoylglutaryl-[acp] methyl ester => Glutaryl-[acp] methyl ester. Enoylglutaryl-[acp] methyl ester + NADPH + H+ <=> Glutaryl-[acp] methyl ester + NADP+ (R10118, EC 1.3.1.10). Catalysed by enoyl-[acyl-carrier protein] reductase I: fabI (HB776_16220), fabI (HB776_23485).
(6) Glutaryl-[acp] methyl ester => 3-Ketopimeloyl-[acp] methyl ester. Glutaryl-[acp] methyl ester + Malonyl-[acyl-carrier protein] <=> 3-Ketopimeloyl-[acp] methyl ester + CO2 + Acyl-carrier protein (R10119, EC 2.3.1.179, 2.3.1.41). Catalysed by 3-oxoacyl-[acyl-carrier-protein] synthase I: fabB; 3-oxoacyl-[acyl-carrier-protein] synthase II: HB776_05110, HB776_05115, fabF.
(7) 3-Ketopimeloyl-[acp] methyl ester => 3-Hydroxypimeloyl-[acp] methyl ester. 3-Ketopimeloyl-[acp] methyl ester + NADPH + H+ <=> 3-Hydroxypimeloyl-[acp] methyl ester + NADP+ (R10120, EC 1.1.1.100). Catalysed by 3-oxoacyl-[acyl-carrier protein] reductase: HB776_07940, fabG, HB776_13100, HB776_20225, HB776_20230, HB776_20500, HB776_20765, HB776_21655, HB776_25950.
(8) 3-Hydroxypimeloyl-[acp] methyl ester => Enoylpimeloyl-[acp] methyl ester. 3-Hydroxypimeloyl-[acp] methyl ester <=> Enoylpimeloyl-[acp] methyl ester + H2O (R10121, EC 4.2.1.59). Catalysed by 3-hydroxyacyl-[acyl-carrier-protein] dehydratase: HB776_05120, fabZ.
(9) Enoylpimeloyl-[acp] methyl ester => Pimeloyl-[acyl-carrier protein] methyl ester. Enoylpimeloyl-[acp] methyl ester + NADPH + H+ <=> Pimeloyl-[acyl-carrier protein] methyl ester + NADP+ (R10122, EC 1.3.1.10). Catalysed by enoyl-[acyl-carrier protein] reductase I: fabI.
(10) Pimeloyl-[acyl-carrier protein] methyl ester => Pimeloyl-[acyl-carrier protein]. Reaction R09725. No gene is listed for this step.

De novo pyrimidine biosynthesis, glutamine (+ PRPP) => UMP (module M00051, partly present)
(1) L-Glutamine => Carbamoyl phosphate. 2 ATP + L-Glutamine + HCO3- + H2O <=> 2 ADP + Orthophosphate + L-Glutamate + Carbamoyl phosphate (R00575, EC 6.3.5.5). Catalysed by carbamoyl-phosphate synthase large subunit: carB (HB776_19385); carbamoyl-phosphate synthase small subunit: carA (HB776_16285).
(2) Carbamoyl phosphate => N-Carbamoyl-L-aspartate. Carbamoyl phosphate + L-Aspartate <=> Orthophosphate + N-Carbamoyl-L-aspartate (R01397, EC 2.1.3.2). Catalysed by aspartate carbamoyltransferase catalytic subunit: HB776_11300.
(3) N-Carbamoyl-L-aspartate => (S)-Dihydroorotate. (S)-Dihydroorotate + H2O <=> N-Carbamoyl-L-aspartate (R01993, EC 3.5.2.3). Catalysed by dihydroorotase: HB776_09775, HB776_11305, HB776_19950, HB776_21840, allB (HB776_25815).
(4) (S)-Dihydroorotate => Orotate. (S)-Dihydroorotate + Quinone <=> Orotate + Hydroquinone (R01868, EC 1.3.5.2). Catalysed by dihydroorotate dehydrogenase: HB776_26380.
(5) Orotate + 5-Phospho-alpha-D-ribose 1-diphosphate => Orotidine 5'-phosphate. Orotidine 5'-phosphate + Diphosphate <=> Orotate + 5-Phospho-alpha-D-ribose 1-diphosphate (R01870, EC 2.4.2.10). Catalysed by orotate phosphoribosyltransferase: HB776_27155.
(6) Orotidine 5'-phosphate => UMP. Orotidine 5'-phosphate <=> UMP + CO2 (R00965, EC 4.1.1.23). Catalysed by orotidine-5'-phosphate decarboxylase: pyrF (HB776_24305).

Thiamine biosynthesis, prokaryotes, AIR (+ DXP/glycine) => TMP/TPP (module M00895, partly present)
(1) Sulfur-carrier protein => Adenylyl-[sulfur-carrier protein]. Reaction R07459. No gene is listed for this step.
(2) Adenylyl-[sulfur-carrier protein] => Thiocarboxy-[sulfur-carrier protein]. Reaction R07461. No gene is listed for this step.
(3) New starting compound: Glycine => Iminoglycine. Glycine + Oxygen <=> Iminoglycine + Hydrogen peroxide (R07463, EC 1.4.3.19). Catalysed by glycine oxidase: HB776_01985.
(4) 1-Deoxy-D-xylulose 5-phosphate + Iminoglycine + Thiocarboxy-[sulfur-carrier protein] => 2-[(2R,5Z)-2-Carboxy-4-methylthiazol-5(2H)-ylidene]ethyl phosphate. 1-Deoxy-D-xylulose 5-phosphate + Iminoglycine + Thiocarboxy-[sulfur-carrier protein] <=> 2-[(2R,5Z)-2-Carboxy-4-methylthiazol-5(2H)-ylidene]ethyl phosphate + Sulfur-carrier protein + 2 H2O (R10247, EC 2.8.1.10). Catalysed by thiazole synthase: HB776_01975.
(5) 2-[(2R,5Z)-2-Carboxy-4-methylthiazol-5(2H)-ylidene]ethyl phosphate => 2-(2-Carboxy-4-methylthiazol-5-yl)ethyl phosphate. Reaction R09977. No gene is listed for this step.
(6) New starting compound: Aminoimidazole ribotide => 4-Amino-2-methyl-5-(phosphooxymethyl)pyrimidine. Aminoimidazole ribotide + S-Adenosyl-L-methionine <=> 4-Amino-2-methyl-5-(phosphooxymethyl)pyrimidine + 5'-Deoxyadenosine + L-Methionine + Formate + CO (R03472, EC 4.1.99.17). Catalysed by phosphomethylpyrimidine synthase: thiC (HB776_01965).
(7) 4-Amino-2-methyl-5-(phosphooxymethyl)pyrimidine => 4-Amino-5-hydroxymethyl-2-methylpyrimidine diphosphate. ATP + 4-Amino-2-methyl-5-(phosphooxymethyl)pyrimidine <=> ADP + 4-Amino-5-hydroxymethyl-2-methylpyrimidine diphosphate (R04509, EC 2.7.4.7). Catalysed by hydroxymethylpyrimidine/phosphomethylpyrimidine kinase: thiD (HB776_14655).
(8) 4-Amino-5-hydroxymethyl-2-methylpyrimidine diphosphate + 2-(2-Carboxy-4-methylthiazol-5-yl)ethyl phosphate => Thiamin monophosphate. 4-Amino-5-hydroxymethyl-2-methylpyrimidine diphosphate + 2-(2-Carboxy-4-methylthiazol-5-yl)ethyl phosphate <=> Thiamin monophosphate + Diphosphate + CO2 (R10712, EC 2.5.1.3). Catalysed by thiamine-phosphate pyrophosphorylase: HB776_01970, HB776_15690.
(9) Thiamin monophosphate => Thiamin diphosphate. ATP + Thiamin monophosphate <=> ADP + Thiamin diphosphate (R00617, EC 2.7.4.16). Catalysed by thiamine-monophosphate kinase: thiL (HB776_10880).

Ubiquinone biosynthesis, prokaryotes, chorismate (+ polyprenyl-PP) => ubiquinol (module M00117, partly present)
(1) Chorismate <=> 4-Hydroxybenzoate. Reaction R01302. No gene is listed for this step.
(2) 4-Hydroxybenzoate + all-trans-Polyprenyl diphosphate => 4-Hydroxy-3-polyprenylbenzoate. all-trans-Polyprenyl diphosphate + 4-Hydroxybenzoate <=> 4-Hydroxy-3-polyprenylbenzoate + Diphosphate (R05000, EC 2.5.1.39). Catalysed by 4-hydroxybenzoate polyprenyltransferase: HB776_29675.
(3) 4-Hydroxy-3-polyprenylbenzoate => 2-Polyprenylphenol. Reaction R04985. No gene is listed for this step.
(4) 2-Polyprenylphenol => 2-Polyprenyl-6-hydroxyphenol. Reaction R08768. No gene is listed for this step.
(5) 2-Polyprenyl-6-hydroxyphenol => 2-Polyprenyl-6-methoxyphenol. 2-Polyprenyl-6-hydroxyphenol + S-Adenosyl-L-methionine <=> 2-Polyprenyl-6-methoxyphenol + S-Adenosyl-L-homocysteine (R08769, EC 2.1.1.222). Catalysed by 2-polyprenyl-6-hydroxyphenyl methylase / 3-demethylubiquinone-9 3-methyltransferase: ubiG (HB776_21315).
(6) 2-Polyprenyl-6-methoxyphenol => 2-Methoxy-6-all-trans-polyprenyl-1,4-benzoquinol. 2-Polyprenyl-6-methoxyphenol + Oxygen <=> 2-Methoxy-6-all-trans-polyprenyl-1,4-benzoquinol + H2O (R12658, EC 1.14.13.-). Catalysed by 2-octaprenyl-6-methoxyphenol hydroxylase: HB776_07340, HB776_23975.
(7) 2-Methoxy-6-all-trans-polyprenyl-1,4-benzoquinol => 5-Methoxy-2-methyl-3-(all-trans-polyprenyl)benzene-1,4-diol. S-Adenosyl-L-methionine + 2-Methoxy-6-all-trans-polyprenyl-1,4-benzoquinol <=> S-Adenosyl-L-homocysteine + 5-Methoxy-2-methyl-3-(all-trans-polyprenyl)benzene-1,4-diol (R09737, EC 2.1.1.201). Catalysed by demethylmenaquinone methyltransferase / 2-methoxy-6-polyprenyl-1,4-benzoquinol methylase: ubiE (HB776_24800).
(8) 5-Methoxy-2-methyl-3-(all-trans-polyprenyl)benzene-1,4-diol => 3-Demethylubiquinol. Reaction R12067. No gene is listed for this step.
(9) 3-Demethylubiquinol => Ubiquinol. S-Adenosyl-L-methionine + 3-Demethylubiquinol <=> S-Adenosyl-L-homocysteine + Ubiquinol (R12657, EC 2.1.1.64). Catalysed by 2-polyprenyl-6-hydroxyphenyl methylase / 3-demethylubiquinone-9 3-methyltransferase: ubiG.

Pyridoxal phosphate biosynthesis, erythrose-4P => pyridoxal-P (module M00124, partly present)
(1) D-Erythrose 4-phosphate <=> 4-Phospho-D-erythronate. Reaction R01825. No gene is listed for this step.
(2) 4-Phospho-D-erythronate <=> 2-Oxo-3-hydroxy-4-phosphobutanoate. Reaction R04210. No gene is listed for this step.
(3) 2-Oxo-3-hydroxy-4-phosphobutanoate <=> O-Phospho-4-hydroxy-L-threonine. O-Phospho-4-hydroxy-L-threonine + 2-Oxoglutarate <=> 2-Oxo-3-hydroxy-4-phosphobutanoate + L-Glutamate (R05085, EC 2.6.1.52). Catalysed by phosphoserine aminotransferase: HB776_30330.
(4) O-Phospho-4-hydroxy-L-threonine => 2-Amino-3-oxo-4-phosphonooxybutyrate. O-Phospho-4-hydroxy-L-threonine + NAD+ <=> 2-Amino-3-oxo-4-phosphonooxybutyrate + NADH + H+ (R05681, EC 1.1.1.262). Catalysed by 4-hydroxythreonine-4-phosphate dehydrogenase: pdxA (HB776_10235).
(5) 2-Amino-3-oxo-4-phosphonooxybutyrate => 3-Amino-2-oxopropyl phosphate. 2-Amino-3-oxo-4-phosphonooxybutyrate <=> 3-Amino-2-oxopropyl phosphate + CO2 (R07406, EC 1.1.1.262). Catalysed by 4-hydroxythreonine-4-phosphate dehydrogenase: pdxA.
(6) 3-Amino-2-oxopropyl phosphate => Pyridoxine phosphate. 3-Amino-2-oxopropyl phosphate + 1-Deoxy-D-xylulose 5-phosphate <=> Pyridoxine phosphate + Orthophosphate + 2 H2O (R05838, EC 2.6.99.2). Catalysed by pyridoxine 5-phosphate synthase: HB776_11120.
(7) Pyridoxine phosphate => Pyridoxal phosphate. Pyridoxine phosphate + Oxygen <=> Hydrogen peroxide + Pyridoxal phosphate (R00278, EC 1.4.3.5). Catalysed by pyridoxamine 5'-phosphate oxidase: pdxH (HB776_16245).

Pantothenate biosynthesis, valine/L-aspartate => pantothenate (module M00119, partly present)
(1) L-Valine <=> 3-Methyl-2-oxobutanoic acid. L-Valine + 2-Oxoglutarate <=> 3-Methyl-2-oxobutanoic acid + L-Glutamate (R01214, EC 2.6.1.42). Catalysed by branched-chain amino acid aminotransferase: HB776_29965.
(2) 3-Methyl-2-oxobutanoic acid => 2-Dehydropantoate. 5,10-Methylenetetrahydrofolate + 3-Methyl-2-oxobutanoic acid + H2O <=> Tetrahydrofolate + 2-Dehydropantoate (R01226, EC 2.1.2.11). Catalysed by 3-methyl-2-oxobutanoate hydroxymethyltransferase: panB (HB776_10515).
(3) 2-Dehydropantoate => (R)-Pantoate. (R)-Pantoate + NADP+ <=> 2-Dehydropantoate + NADPH + H+ (R02472, EC 1.1.1.169). Catalysed by 2-dehydropantoate 2-reductase: HB776_21500, panE (HB776_23915), HB776_29815.
(4) New starting compound: L-Aspartate => beta-Alanine. Reaction R00489. No gene is listed for this step.
(5) (R)-Pantoate + beta-Alanine => Pantothenate. ATP + (R)-Pantoate + beta-Alanine <=> AMP + Diphosphate + Pantothenate (R02473, EC 6.3.2.1). Catalysed by pantoate--beta-alanine ligase: HB776_11555.

C1-unit interconversion, prokaryotes (module M00140, partly present)
(1) Tetrahydrofolate => 5,10-Methylenetetrahydrofolate. 5,10-Methylenetetrahydrofolate + Glycine + H2O <=> Tetrahydrofolate + L-Serine (R00945, EC 2.1.2.1). Catalysed by glycine hydroxymethyltransferase: HB776_10910, HB776_25475.
(2) 5,10-Methylenetetrahydrofolate <=> 5,10-Methenyltetrahydrofolate. 5,10-Methylenetetrahydrofolate + NADP+ <=> 5,10-Methenyltetrahydrofolate + NADPH (R01220, EC 1.5.1.5). Catalysed by methylenetetrahydrofolate dehydrogenase (NADP+) / methenyltetrahydrofolate cyclohydrolase: HB776_18120, folD (HB776_25285).
(3) 5,10-Methenyltetrahydrofolate <=> 10-Formyltetrahydrofolate. 5,10-Methenyltetrahydrofolate + H2O <=> 10-Formyltetrahydrofolate + H+ (R01655, EC 3.5.4.9). Catalysed by methylenetetrahydrofolate dehydrogenase (NADP+) / methenyltetrahydrofolate cyclohydrolase: HB776_18120, folD.
(4) 10-Formyltetrahydrofolate => Tetrahydrofolate. Reaction R00943. No gene is listed for this step.

Further reactions
* 1,4-Dihydroxy-2-naphthoyl-CoA => 1,4-Dihydroxy-2-naphthoate. 1,4-Dihydroxy-2-naphthoyl-CoA + H2O <=> 1,4-Dihydroxy-2-naphthoate + CoA (R07262, EC 3.1.2.28). Catalysed by 1,4-dihydroxy-2-naphthoyl-CoA hydrolase: HB776_05485.
* Demethylmenaquinol => Menaquinol. Demethylmenaquinol + S-Adenosyl-L-methionine <=> Menaquinol + S-Adenosyl-L-homocysteine (R09736, EC 2.1.1.163). Catalysed by demethylmenaquinone methyltransferase / 2-methoxy-6-polyprenyl-1,4-benzoquinol methylase: ubiE.
* Coproporphyrin III => Fe-coproporphyrin III. Fe-coproporphyrin III + 2 H+ <=> Coproporphyrin III + Fe2+ (R11329, EC 4.99.1.9). Catalysed by protoporphyrin/coproporphyrin ferrochelatase: HB776_20295.
* L-Formylkynurenine => L-Kynurenine. L-Formylkynurenine + H2O <=> Formate + L-Kynurenine (R01959, EC 3.5.1.9). Catalysed by arylformamidase: HB776_01705, HB776_28320.
* D-Mannose 1-phosphate => GDP-mannose. GTP + D-Mannose 1-phosphate <=> Diphosphate + GDP-mannose (R00885, EC 2.7.7.13). Catalysed by mannose-1-phosphate guanylyltransferase: HB776_03150.
* Glycine => 5-Aminolevulinate. Succinyl-CoA + Glycine <=> 5-Aminolevulinate + CoA + CO2 (R00830, EC 2.3.1.37). Catalysed by 5-aminolevulinate synthase: hemA (HB776_26720).
* Sirohydrochlorin => Siroheme. Siroheme + 2 H+ <=> Fe2+ + Sirohydrochlorin (R02864, EC 4.99.1.4). Catalysed by uroporphyrin-III C-methyltransferase / precorrin-2 dehydrogenase / sirohydrochlorin ferrochelatase: cobA.
* D-Glucose 1-phosphate => UDP-glucose. UTP + D-Glucose 1-phosphate <=> Diphosphate + UDP-glucose (R00289, EC 2.7.7.9). Catalysed by UTP--glucose-1-phosphate uridylyltransferase: HB776_20250.
* UDP-glucose => UDP-glucuronate. UDP-glucose + H2O + 2 NAD+ <=> UDP-glucuronate + 2 NADH + 2 H+ (R00286, EC 1.1.1.22). Catalysed by UDPglucose 6-dehydrogenase: HB776_00600, HB776_03400.
* L-Gulonate => L-Gulono-1,4-lactone. L-Gulono-1,4-lactone + H2O <=> L-Gulonate (R02933, EC 3.1.1.17). Catalysed by gluconolactonase: HB776_01775, HB776_03925, HB776_14000.
* Thiamin monophosphate => Thiamine. Thiamin monophosphate + H2O <=> Thiamine + Orthophosphate (R02135, EC 3.1.3.1). Catalysed by alkaline phosphatase: HB776_25165.
* Dethiobiotin => Biotin. Dethiobiotin + Sulfur donor + 2 S-Adenosyl-L-methionine + 2 e- + 2 H+ <=> Biotin + 2 L-Methionine + 2 5'-Deoxyadenosine (R01078, EC 2.8.1.6). Catalysed by biotin synthase: bioB (HB776_26730).
* 3-Aminopropanal => beta-Alanine. 3-Aminopropanal + NAD+ + H2O <=> beta-Alanine + NADH + H+ (R00904, EC 1.2.1.3). Catalysed by aldehyde dehydrogenase (NAD+): HB776_00915, HB776_03865.
* L-Glutamate => gamma-L-Glutamyl-L-cysteine. ATP + L-Glutamate + L-Cysteine <=> ADP + Orthophosphate + gamma-L-Glutamyl-L-cysteine (R00894, EC 6.3.2.2). Catalysed by glutamate---cysteine ligase: HB776_26520.
* Phylloquinone => Phylloquinol. Phylloquinone + NADH + H+ <=> Phylloquinol + NAD+ (R03816, EC 1.6.5.2). Catalysed by NAD(P)H dehydrogenase (quinone): wrbA (HB776_28285); NAD(P)H dehydrogenase (quinone): HB776_17620, HB776_24975.
* Heme => Heme O. Heme + H2O + trans,trans-Farnesyl diphosphate <=> Heme O + Diphosphate (R07411, EC 2.5.1.141). Catalysed by heme o synthase: HB776_26600.
* Heme O => Heme A. Heme O + H2O + 2 Acceptor <=> Heme A + 2 Reduced acceptor (R07412, EC 1.17.99.9). Catalysed by heme a synthase: HB776_06235.
* GTP => 7,8-Dihydroneopterin 3'-triphosphate. GTP + H2O <=> 7,8-Dihydroneopterin 3'-triphosphate + Formate (R00424, EC 3.5.4.16). Catalysed by GTP cyclohydrolase IA: folE.
* 7,8-Dihydroneopterin 3'-triphosphate => 6-Pyruvoyltetrahydropterin. 7,8-Dihydroneopterin 3'-triphosphate <=> 6-Pyruvoyltetrahydropterin + Triphosphate (R04286, EC 4.2.3.12). Catalysed by 6-pyruvoyltetrahydropterin/6-carboxytetrahydropterin synthase: HB776_28115.
* 4-Methyl-5-(2-phosphooxyethyl)thiazole + 4-Amino-5-hydroxymethyl-2-methylpyrimidine diphosphate => Thiamin monophosphate. 4-Amino-5-hydroxymethyl-2-methylpyrimidine diphosphate + 4-Methyl-5-(2-phosphooxyethyl)thiazole <=> Diphosphate + Thiamin monophosphate (R03223, EC 2.5.1.3). Catalysed by thiamine-phosphate pyrophosphorylase: HB776_01970, HB776_15690.
* Menaquinone => Menaquinol. Menaquinone + H+ + NADH <=> Menaquinol + NAD+ (R02964, EC 1.6.5.2). Catalysed by NAD(P)H dehydrogenase (quinone): wrbA; NAD(P)H dehydrogenase (quinone): HB776_17620, HB776_24975.
* NAD+ => NADP+. ATP + NAD+ <=> ADP + NADP+ (R00104, EC 2.7.1.23). Catalysed by NAD+ kinase: HB776_12655.
* 6-Hydroxymethyl-7,8-dihydropterin diphosphate => N-[(7,8-Dihydropterin-6-yl)methyl]-4-(beta-D-ribofuranosyl)aniline 5'-phosphate. 6-Hydroxymethyl-7,8-dihydropterin diphosphate + 4-(beta-D-Ribofuranosyl)aniline 5'-phosphate <=> N-[(7,8-Dihydropterin-6-yl)methyl]-4-(beta-D-ribofuranosyl)aniline 5'-phosphate + Diphosphate (R10339, EC 2.5.1.105). Catalysed by 7,8-dihydropterin-6-yl-methyl-4-(beta-D-ribofuranosyl)aminobenzene 5'-phosphate synthase: HB776_30170.
* Dihydrofolate <=> Folate. Dihydrofolate + NAD+ <=> Folate + NADH + H+ (R02235, EC 1.5.1.3). Catalysed by dihydrofolate reductase: HB776_02730.
* Folate => Tetrahydrofolate. Tetrahydrofolate + 2 NAD+ <=> Folate + 2 NADH + 2 H+ (R00937, EC 1.5.1.3). Catalysed by dihydrofolate reductase: HB776_02730.
* Tetrahydrofolate <=> THF-L-glutamate. ATP + Tetrahydrofolate + L-Glutamate <=> ADP + Orthophosphate + THF-L-glutamate (R00942, EC 6.3.2.17). Catalysed by dihydrofolate synthase / folylpolyglutamate synthase: HB776_24740, HB776_26905.
* Folate => Tetrahydrofolate. Tetrahydrofolate + 2 NADP+ <=> Folate + 2 NADPH + 2 H+ (R00940, EC 1.5.1.3). Catalysed by dihydrofolate reductase: HB776_02730.
* Dihydrofolate <=> Folate. Dihydrofolate + NADP+ <=> Folate + NADPH + H+ (R02236, EC 1.5.1.3). Catalysed by dihydrofolate reductase: HB776_02730.
* UDP-glucuronate <=> UDP-D-galacturonate (R01385, EC 5.1.3.6). Catalysed by UDP-glucuronate 4-epimerase: HB776_03490.
* Thiamine => 5-(2-Hydroxyethyl)-4-methylthiazole + 4-Amino-5-hydroxymethyl-2-methylpyrimidine. Thiamine + H2O <=> 4-Amino-5-hydroxymethyl-2-methylpyrimidine + 5-(2-Hydroxyethyl)-4-methylthiazole + H+ (R02133, EC 3.5.99.2). Catalysed by thiaminase (transcriptional activator TenA): HB776_10700.
* 4-Amino-5-hydroxymethyl-2-methylpyrimidine => 4-Amino-2-methyl-5-(phosphooxymethyl)pyrimidine. ATP + 4-Amino-5-hydroxymethyl-2-methylpyrimidine <=> ADP + 4-Amino-2-methyl-5-(phosphooxymethyl)pyrimidine (R03471, EC 2.7.1.49). Catalysed by hydroxymethylpyrimidine/phosphomethylpyrimidine kinase: thiD.
* Enzyme N6-(dihydrolipoyl)lysine <=> Enzyme N6-(lipoyl)lysine. Enzyme N6-(dihydrolipoyl)lysine + NAD+ <=> Enzyme N6-(lipoyl)lysine + NADH + H+ (R07618, EC 1.8.1.4). Catalysed by dihydrolipoyl dehydrogenase: lpdA (HB776_06875), HB776_23635.
* L-Methionine => S-Adenosyl-L-methionine. Orthophosphate + Diphosphate + S-Adenosyl-L-methionine <=> ATP + L-Methionine + H2O (R00177, EC 2.5.1.6). Catalysed by S-adenosylmethionine synthetase: HB776_03410.
* Nicotinamide => Nicotinate. Nicotinamide + H2O <=> Nicotinate + Ammonia (R01268, EC 3.5.1.19). Catalysed by nicotinamidase/pyrazinamidase: pncA (HB776_24275).
* Nicotinate => Nicotinate D-ribonucleotide. Nicotinate D-ribonucleotide + Diphosphate + ADP + Orthophosphate <=> Nicotinate + 5-Phospho-alpha-D-ribose 1-diphosphate + ATP + H2O + H+ (R01724, EC 6.3.4.21). Catalysed by nicotinate phosphoribosyltransferase: pncB (HB776_04795).
* Cob(I)alamin => Cobamide coenzyme. ATP + Cob(I)alamin <=> Triphosphate + Cobamide coenzyme (R01492, EC 2.5.1.17). Catalysed by cob(I)alamin adenosyltransferase: HB776_20735; cob(I)alamin adenosyltransferase: cobO.
* 3-(4-Hydroxyphenyl)pyruvate => Homogentisate. 3-(4-Hydroxyphenyl)pyruvate + Oxygen <=> Homogentisate + CO2 (R02521, EC 1.13.11.27). Catalysed by 4-hydroxyphenylpyruvate dioxygenase: hppD (HB776_26080).
* L-Cysteine => [Enzyme]-S-sulfanylcysteine. [Enzyme]-cysteine + L-Cysteine <=> [Enzyme]-S-sulfanylcysteine + L-Alanine (R07460, EC 2.8.1.7). Catalysed by cysteine desulfurase: HB776_08800.
* Reduced FMN => Dimethylbenzimidazole. Reduced FMN + Oxygen <=> Dimethylbenzimidazole + D-Erythrose 4-phosphate + H2O (R09083, EC 1.13.11.79). Catalysed by 5,6-dimethylbenzimidazole synthase: bluB (HB776_11700).
* 7,8-Dihydrobiopterin => Tetrahydrobiopterin. Tetrahydrobiopterin + NADP+ <=> 7,8-Dihydrobiopterin + NADPH + H+ (R11765, EC 1.5.1.3). Catalysed by dihydrofolate reductase: HB776_02730.
* THF-polyglutamate <=> THF-polyglutamate. ATP + THF-polyglutamate(n) + L-Glutamate <=> ADP + Orthophosphate + THF-polyglutamate(n+1) (R04241, EC 6.3.2.17). Catalysed by dihydrofolate synthase / folylpolyglutamate synthase: HB776_24740, HB776_26905.

Modules complete in this genome
* Tetrahydrofolate biosynthesis, GTP => THF (M00126)
* Adenine ribonucleotide biosynthesis, IMP => ADP,ATP (M00049)
* Pyrimidine ribonucleotide biosynthesis, UMP => UDP/UTP,CDP/CTP (M00052)
* NAD biosynthesis, aspartate => quinolinate => NAD (M00115)
* Coenzyme A biosynthesis, pantothenate => CoA (M00120)
* Lipoic acid biosynthesis, plants and bacteria, octanoyl-ACP => dihydrolipoyl-E2/H (M00881)
* Molybdenum cofactor biosynthesis, GTP => molybdenum cofactor (M00880)
* Cobalamin biosynthesis, aerobic, uroporphyrinogen III => precorrin 2 => cobyrinate a,c-diamide (M00925)
